Valine, leucine and isoleucine degradation in Magnetococcus sp. (strain MC-1)
Subsystem of Path2Models BMID000000140282, a genome-scale metabolic model of Magnetococcus sp. (strain MC-1). It holds 19 reactions and 16 genes.
The model assigns no subsystems; reactions are grouped by the KEGG pathway of their KEGG reaction, so a group may be only a fragment of its pathway. Arrows are two-way because the pipeline did not curate directions.

- CoA + acetoacetyl-CoA(4-) ⇌ 2 acetyl-CoA(4-) in the intracellular. Acetyl-CoA:acetyl-CoA C-acetyltransferase (EC 2.3.1.16, 2.3.1.9), encoded by Mmc1_1165 or Mmc1_3557. KEGG R00238.
- H2O + 3-methylbut-2-enoyl-CoA ⇌ 3-hydroxyisovaleryl-CoA in the intracellular. 3-Hydroxyisopentyl-CoA hydro-lyase (EC 4.2.1.17), encoded by Mmc1_3556. KEGG R04137.
- H2O + 2-methylbut-2-enoyl-CoA ⇌ (2S,3S)-3-hydroxy-2-methylbutanoyl-CoA(4-) in the intracellular. (2S,3S)-3-Hydroxy-2-methylbutanoyl-CoA hydro-liase (EC 4.2.1.17), encoded by Mmc1_3556. KEGG R04204.
- H(+) + NADH(2-) + 2-methylacetoacetyl-CoA(4-) ⇌ (2S,3S)-3-hydroxy-2-methylbutanoyl-CoA(4-) + NAD(+) in the intracellular. (2S,3S)-3-hydroxy-2-methylbutanoyl-CoA:NAD+ oxidoreductase (EC 1.1.1.178, 1.1.1.35), encoded by Mmc1_3556. KEGG R04203.
- H(+) + NADH(2-) + Enzyme N6-(lipoyl)lysine ⇌ dihydrolipoylprotein + NAD(+) in the intracellular. enzyme N6-(dihydrolipoyl)lysine:NAD+ oxidoreductase (EC 1.8.1.4), encoded by Mmc1_1453 or Mmc1_2397 or Mmc1_3245 or Mmc1_1749 or Mmc1_1750 or Mmc1_2395 or Mmc1_2396. KEGG R07618.
- dihydrolipoylprotein + 2-methylbutanoyl-CoA ⇌ CoA + [Dihydrolipoyllysine-residue (2-methylpropanoyl)transferase] S-(2-methylbutanoyl)dihydrolipoyllysine in the intracellular. (S)-2-methylbutanoyl-CoA:enzyme N6-(dihydrolipoyl)lysine S-(2-methylbutanoyl)transferase (EC 2.3.1.168), encoded by Mmc1_1453 or Mmc1_2397 or Mmc1_3245. KEGG R03174.
- H(+) + [Dihydrolipoyllysine-residue (2-methylpropanoyl)transferase] S-(2-methylbutanoyl)dihydrolipoyllysine + Thiamine diphosphate ⇌ 2-Methyl-1-hydroxybutyl-TPP + Enzyme N6-(lipoyl)lysine in the intracellular. R07604 (EC 1.2.4.4), encoded by Mmc1_1453 or Mmc1_2397 or Mmc1_3245. KEGG R07604.
- 2 H(+) + (S)-3-methyl-2-oxovalerate + Thiamine diphosphate ⇌ CO(2) + 2-Methyl-1-hydroxybutyl-TPP in the intracellular. R07603 (EC 1.2.4.4), encoded by Mmc1_1453 or Mmc1_2397 or Mmc1_3245. KEGG R07603.
- 3-hydroxy-2-isobutyrate + NAD(+) ⇌ H(+) + NADH(2-) + (S)-methylmalonate semialdehyde in the intracellular. 3-Hydroxy-2-methylpropanoate:NAD+ oxidoreductase (EC 1.1.1.31, 1.1.1.35), encoded by Mmc1_3556 or Mmc1_3551. KEGG R05066.
- H(+) + NADH(2-) + NH4(+) + 4-methyl-2-oxopentanoate ⇌ L-leucine zwitterion + H2O + NAD(+) in the intracellular. L-leucine:NAD+ oxidoreductase (deaminating) (EC 1.4.1.9), encoded by Mmc1_1863. KEGG R01088.
- 4-methyl-2-oxopentanoate + L-glutamate ⇌ L-leucine zwitterion + 2-oxoglutarate in the intracellular. L-Leucine:2-oxoglutarate aminotransferase (EC 2.6.1.42, 2.6.1.6, 2.6.1.67), encoded by Mmc1_1863. KEGG R01090.
- 3-methyl-2-oxobutanoate + L-glutamate ⇌ L-valine zwitterion + 2-oxoglutarate in the intracellular. L-Valine:2-oxoglutarate aminotransferase (EC 2.6.1.42, 2.6.1.6), encoded by Mmc1_1863. KEGG R01214.
- 2-oxoglutarate + L-isoleucine zwitterion ⇌ (S)-3-methyl-2-oxovalerate + L-glutamate in the intracellular. L-Isoleucine:2-oxoglutarate aminotransferase (EC 2.6.1.42, 2.6.1.67), encoded by Mmc1_1863. KEGG R02199.
- H2O + L-isoleucine zwitterion + dioxygen ⇌ NH4(+) + hydrogen peroxide + (S)-3-methyl-2-oxovalerate in the intracellular. L-Isoleucine:oxygen oxidoreductase (deaminating) (EC 1.4.3.2), encoded by Mmc1_1863. KEGG R02197.
- H(+) + NADH(2-) + NH4(+) + 3-methyl-2-oxobutanoate ⇌ L-valine zwitterion + H2O + NAD(+) in the intracellular. L-Valine:NAD+ oxidoreductase(deaminating) (EC 1.4.1.23, 1.4.1.9), encoded by Mmc1_1863. KEGG R01434.
- succinyl-CoA(5-) ⇌ (R)-methylmalonyl-CoA(5-) in the intracellular. (R)-Methylmalonyl-CoA CoA-carbonylmutase (EC 5.4.99.2), encoded by Mmc1_0388. KEGG R00833.
- (R)-methylmalonyl-CoA(5-) ⇌ (S)-methylmalonyl-CoA(5-) in the intracellular. Methylmalonyl-CoA epimerase (EC 5.1.99.1), encoded by Mmc1_0384. KEGG R02765.
- H(+) + (S)-methylmalonyl-CoA(5-) + ADP + phosphate ⇌ ATP + bicarbonate + propionyl-CoA(4-) in the intracellular. Propanoyl-CoA:carbon-dioxide ligase (ADP-forming) (EC 6.4.1.3), encoded by Mmc1_0385 or Mmc1_0386. KEGG R01859.
- H2O + methacrylyl-CoA ⇌ (S)-3-hydroxyisobutyryl-CoA in the intracellular. (S)-3-Hydroxyisobutyryl-CoA hydro-lyase (EC 4.2.1.17), encoded by Mmc1_3556. KEGG R04224.

Genes: Mmc1_1453, Mmc1_2397, Mmc1_3245, Mmc1_1749, Mmc1_1750, Mmc1_2395, Mmc1_2396, Mmc1_1165, Mmc1_3557, Mmc1_3556, Mmc1_1863, Mmc1_3551, Mmc1_0388, Mmc1_0384, Mmc1_0385, Mmc1_0386